Caprolactam degradation in Mycobacterium bovis BCG str. Mexico
Subsystem of Path2Models BMID000000140279, a genome-scale metabolic model of Mycobacterium bovis BCG str. Mexico. It holds 2 reactions and 25 genes.
The model assigns no subsystems; reactions are grouped by the KEGG pathway of their KEGG reaction, so a group may be only a fragment of its pathway. Arrows are two-way because the pipeline did not curate directions.

1. (3S)-3-hydroxyacyl-CoA hydro-lyase, EC 4.2.1.17
   H2O + 2,3-didehydroadipoyl-CoA <=> 3-hydroxyadipyl-CoA  (intracellular)
   Genes: BCGMEX_0466c or BCGMEX_0650c or BCGMEX_0693 or BCGMEX_0695 or BCGMEX_0928 or BCGMEX_0997c or BCGMEX_1100c or BCGMEX_1101c or BCGMEX_1175c or BCGMEX_1176c or BCGMEX_1505 or BCGMEX_1955c or BCGMEX_2495 or BCGMEX_2685 or BCGMEX_2844 or BCGMEX_3060c or BCGMEX_3443 or BCGMEX_3577 or BCGMEX_3612 or BCGMEX_3837 or BCGMEX_0883
   KEGG R06942

2. (S)-3-hydroxyacyl-CoA:NAD+ oxidoreductase, EC 1.1.1.157, 1.1.1.35
   H(+) + NADH(2-) + 3-oxoadipyl-CoA(5-) <=> 3-hydroxyadipyl-CoA + NAD(+)  (intracellular)
   Genes: BCGMEX_0479 or BCGMEX_1726 or BCGMEX_0883 or MetaCyc_GJXR_483_MONOMER or MetaCyc_GJXR_1749_MONOMER
   KEGG R06941